Purine metabolism (De novo) in an organism or community that the file does not name
Subsystem of SRR9221938.asm1 (Gibbons-Lab/2021_microbiome_course_data), a genome-scale metabolic model of an organism or community that the file does not name. It holds 3 reactions and 3 genes.
The model file names no subsystems; reactions are grouped by the subsystem or pathway that their identifiers have in BiGG, VMH, KEGG or MetaCyc, so a group may be only a fragment of its pathway.

1. Phosphoribosylamine---glycine ligase, EC 6.3.4.13
   ATP + Glycine + 5-Phospho-beta-D-ribosylamine <-> ADP + N1-(5-Phospho-D-ribosyl)glycinamide + H+ + Phosphate  (cytosol)
   Genes: k141_99_121

2. Phosphoribosylformylglycinamidine cyclo-ligase, EC 6.3.3.1
   ATP + 2-(Formamido)-N1-(5-phospho-D-ribosyl)acetamidine -> ADP + 5-amino-1-(5-phospho-D-ribosyl)imidazole + Phosphate + H+  (cytosol)
   Genes: k141_99_114

3. Phosphoribosylaminoimidazole carboxylase  ATP dependent
   5-amino-1-(5-phospho-D-ribosyl)imidazole + ATP + CO2 + H2O -> 5-amino-1-(5-phospho-D-ribosyl)imidazole-4-carboxylate + ADP + 2 H+ + Phosphate  (cytosol)
   Genes: k141_99_111

Genes: k141_99_111, k141_99_121, k141_99_114